m9-EX_fer_e:2.91Context_Model (extrevaro/e-merlin): Aromatic Compounds Degradation, Phenylacetyl CoA Catabolom
Organism: Pseudomonas putida KT2440
4 reactions and 7 genes.
The model file names no subsystems; reactions are grouped by the subsystem or pathway that their identifiers have in BiGG, VMH, KEGG or MetaCyc, so a group may be only a fragment of its pathway.

1. Cytochrome c reductase  pqq dependent
   2 Ferricytochrome c C42H52FeN8O6S2 [cytosol] + Reduced pyrroloquinoline-quinone [periplasm] -> 2 Ferrocytochrome c C42H53FeN8O6S2 [cytosol] + Pyrroloquinoline-quinone [periplasm]
   Genes: PP_2675

2. Glycol dehydrogenase  forward rxn  ethanol   acetaldehyde
   Glycol + Pyrroloquinoline-quinone -> Glycolaldehyde + Reduced pyrroloquinoline-quinone  (periplasm)
   Genes: PP_2674 or PP_2679

3. Phenethylamine pqq  oxidoreductase  deaminating
   H2O + Phenethylamine + Pyrroloquinoline-quinone -> Ammonium + Phenylacetaldehyde + Reduced pyrroloquinoline-quinone  (periplasm)
   Genes: PP_3459 and PP_3460 and PP_3461 and PP_3462

4. PhenylethylalcoholPQQ oxidoreductase
   Phenylethyl alcohol + Pyrroloquinoline-quinone -> Phenylacetaldehyde + Reduced pyrroloquinoline-quinone  (periplasm)
   Genes: PP_2674 or PP_2679

Genes: PP_2675, PP_2674, PP_2679, PP_3459, PP_3460, PP_3461, PP_3462